One subsystem of Path2Models BMID000000141119, a genome-scale metabolic model of Geobacillus sp. (strain Y412MC52): 5 reactions and 12 genes.
The model assigns no subsystems; reactions are grouped by the KEGG pathway of their KEGG reaction, so a group may be only a fragment of its pathway. Arrows are two-way because the pipeline did not curate directions.

1. R03898, EC 4.2.1.35
   H2O + citraconate(2-) ⇌ D-erythro-3-methylmalate(2-)  (intracellular)
   Genes: GYMC52_2691 or GYMC52_2692 or GYMC52_3617 or GYMC52_3618
   KEGG R03898

2. (2R,3S)-3-methylmalate:NAD+ oxidoreductase, EC 1.1.1.85, 1.1.1.n5
   NADH(2-) + CO(2) + 2-oxobutanoate ⇌ D-erythro-3-methylmalate(2-) + NAD(+)  (intracellular)
   Genes: GYMC52_2693
   KEGG R00994

3. (R)-2-Methylmalate hydro-lyase, EC 4.2.1.35
   H2O + citraconate(2-) ⇌ D-citramalate(2-)  (intracellular)
   Genes: GYMC52_2691 or GYMC52_2692 or GYMC52_3617 or GYMC52_3618
   KEGG R03896

4. pyruvate:pyruvate acetaldehydetransferase (decarboxylating), EC 2.2.1.6, 4.1.3.18
   H(+) + 2 pyruvate ⇌ CO(2) + 2-acetyllactate  (intracellular)
   Genes: GYMC52_0374 or GYMC52_2697 or GYMC52_2698 or MetaCyc_GH52_2791_MONOMER or MetaCyc_GH52_2792_MONOMER
   KEGG R00006, R00226

5. Itaconate:CoA ligase (ADP-forming), EC 6.2.1.5
   CoA + itaconate(2-) + ATP ⇌ itaconyl-CoA(5-) + ADP + phosphate  (intracellular)
   Genes: GYMC52_1115 or GYMC52_1116
   KEGG R02404

Genes: GYMC52_2691, GYMC52_2692, GYMC52_3617, GYMC52_3618, GYMC52_2693, GYMC52_0374, GYMC52_2697, GYMC52_2698, MetaCyc_GH52_2791_MONOMER, MetaCyc_GH52_2792_MONOMER, GYMC52_1115, GYMC52_1116

Subsystem: C5-Branched dibasic acid metabolism